One subsystem of SRR9220114.asm1 (Gibbons-Lab/2021_microbiome_course_data), a genome-scale metabolic model of an organism or community that the file does not name: 6 reactions and 12 genes.
The model file names no subsystems; reactions are grouped by the subsystem or pathway that their identifiers have in BiGG, VMH, KEGG or MetaCyc, so a group may be only a fragment of its pathway.

1. 4HGLSD, EC 1.2.1.88
   L 4 Hydroxyglutamate semialdehyde + H2O + Nicotinamide adenine dinucleotide <=> L erythro 4 Hydroxyglutamate + 2 H+ + Nicotinamide adenine dinucleotide - reduced  (cytosol)
   Genes: k141_284_120

2. Dehydroglycine Hydratase
   Dehydroglycine + H2O + H+ => Glyoxylate + Ammonium  (cytosol)
   Genes: none (spontaneous)

3. Glyoxalate carboligase, EC 4.1.1.47
   2 Glyoxylate + H+ => 2-Hydroxy-3-oxopropanoate + CO2  (cytosol)
   Genes: k141_163_3 or k141_299_7

4. Glycolate dehydrogenase (NAD), EC 1.1.1.26, 1.1.1.29, 1.1.1.79
   Glyoxylate + H+ + Nicotinamide adenine dinucleotide - reduced => Glycolate + Nicotinamide adenine dinucleotide  (cytosol)
   Genes: k141_266_27 or k141_280_20 or k141_284_111 or k141_311_62 or (k141_67_44 and k141_67_45) or (k141_67_44 and k141_67_45 and k141_67_46)

5. Glycolate dehydrogenase (NADP), EC 1.1.1.79
   Glyoxylate + H+ + Nicotinamide adenine dinucleotide phosphate - reduced => Glycolate + Nicotinamide adenine dinucleotide phosphate  (cytosol)
   Genes: k141_280_20 or k141_284_111

6. Glycerate kinase, EC 2.7.1.31
   ATP + (R)-Glycerate => 3-Phospho-D-glycerate + ADP + H+  (cytosol)
   Genes: k141_266_26 or k141_299_1

Genes: k141_284_120, k141_163_3, k141_299_7, k141_266_26, k141_299_1, k141_266_27, k141_280_20, k141_284_111, k141_311_62, k141_67_44, k141_67_45, k141_67_46

Subsystem: Glyoxylate Metabolism